Isobutyryl-CoA to Propionyl-CoA Module|Isoleucine degradation|Branched chain amino acid degradation regulons in an organism or community that the file does not name
Subsystem of MEint3163Balanced (celawson87/reverseEcology), a genome-scale metabolic model of an organism or community that the file does not name. It holds 8 reactions and 5 genes.

1. Lauroyl-CoA:acetyl-CoA C-acyltransferase (rxn06510), EC 2.3.1.16
   Lauroyl-CoA + Acetyl-CoA <-> CoA + 3-Oxotetradecanoyl-CoA  (cytoplasm)
   Genes: kb|g.236116.CDS.66 or kb|g.236116.CDS.493 or kb|g.236116.CDS.736 or kb|g.236116.CDS.173 or kb|g.236116.CDS.909

2. Hexanoyl-CoA:acetyl-CoA C-acyltransferase (rxn03248), EC 2.3.1.16
   Acetyl-CoA + Hexanoyl-CoA <-> CoA + 3-Oxooctanoyl-CoA  (cytoplasm)
   Genes: kb|g.236116.CDS.66 or kb|g.236116.CDS.493 or kb|g.236116.CDS.736 or kb|g.236116.CDS.173 or kb|g.236116.CDS.909

3. Propanoyl-CoA:acetyl-CoA C-acyltransferase (rxn00676), EC 2.3.1.16
   Propionyl-CoA + Acetyl-CoA <-> CoA + 2-Methylacetoacetyl-CoA  (cytoplasm)
   Genes: kb|g.236116.CDS.66 or kb|g.236116.CDS.493 or kb|g.236116.CDS.736 or kb|g.236116.CDS.173 or kb|g.236116.CDS.909

4. myristoyl-CoA:acetylCoA C-myristoyltransferase (rxn02804), EC 2.3.1.16, 2.3.1.155
   Acetyl-CoA + Myristoyl-CoA <-> CoA + 3-Oxopalmitoyl-CoA  (cytoplasm)
   Genes: kb|g.236116.CDS.66 or kb|g.236116.CDS.493 or kb|g.236116.CDS.736 or kb|g.236116.CDS.173 or kb|g.236116.CDS.909

5. Acetyl-CoA:acetyl-CoA C-acetyltransferase (rxn00874), EC 2.3.1.9, 2.3.1.16
   Butyryl-CoA + Acetyl-CoA <-> CoA + 3-Oxohexanoyl-CoA  (cytoplasm)
   Genes: (kb|g.236116.CDS.66 or kb|g.236116.CDS.493 or kb|g.236116.CDS.736 or kb|g.236116.CDS.173 or kb|g.236116.CDS.909) or (kb|g.236116.CDS.493 or kb|g.236116.CDS.736 or kb|g.236116.CDS.173 or kb|g.236116.CDS.909)

6. Decanoyl-CoA:acetyl-CoA C-acyltransferase (rxn03243), EC 2.3.1.16
   Acetyl-CoA + Decanoyl-CoA <-> CoA + 3-Oxododecanoyl-CoA  (cytoplasm)
   Genes: kb|g.236116.CDS.66 or kb|g.236116.CDS.493 or kb|g.236116.CDS.736 or kb|g.236116.CDS.173 or kb|g.236116.CDS.909

7. Acetyl-CoA:acetyl-CoA C-acetyltransferase (rxn00178), EC 2.3.1.16, 2.3.1.9
   2 Acetyl-CoA <-> CoA + Acetoacetyl-CoA  (cytoplasm)
   Genes: (kb|g.236116.CDS.66 or kb|g.236116.CDS.493 or kb|g.236116.CDS.736 or kb|g.236116.CDS.173 or kb|g.236116.CDS.909) or (kb|g.236116.CDS.493 or kb|g.236116.CDS.736 or kb|g.236116.CDS.173 or kb|g.236116.CDS.909)

8. Octanoyl-CoA:acetyl-CoA C-acyltransferase (rxn02680), EC 2.3.1.16
   Acetyl-CoA + Octanoyl-CoA <-> CoA + 3-Oxodecanoyl-CoA  (cytoplasm)
   Genes: kb|g.236116.CDS.66 or kb|g.236116.CDS.493 or kb|g.236116.CDS.736 or kb|g.236116.CDS.173 or kb|g.236116.CDS.909

Genes: kb|g.236116.CDS.66, kb|g.236116.CDS.493, kb|g.236116.CDS.736, kb|g.236116.CDS.173, kb|g.236116.CDS.909